One subsystem of Path2Models BMID000000140353, a genome-scale metabolic model of Lactobacillus casei (strain BL23): 4 reactions and 5 genes.
The model assigns no subsystems; reactions are grouped by the KEGG pathway of their KEGG reaction, so a group may be only a fragment of its pathway. Arrows are two-way because the pipeline did not curate directions.

1. all-trans-polyprenyl diphosphate:1,4-dihydroxy-2-naphthoate polyprenyltransferase, EC 2.5.1.74
   1,4-dihydroxy-2-naphthoate + all-trans-Octaprenyl diphosphate ⇌ diphosphate(3-) + CO(2) + 2-Demethylmenaquinone  (intracellular)
   Genes: LCABL_23470

2. R06858, EC 2.5.1.-
   1,4-dihydroxy-2-naphthoate + Phytyl diphosphate ⇌ diphosphate(3-) + CO(2) + demethylphylloquinone  (intracellular)
   Genes: LCABL_23470

3. all-trans-octaprenyl-diphosphate:4-hydroxybenzoate 3-octaprenyltransferase, EC 2.5.1.-, 2.5.1.39
   4-hydroxybenzoate + all-trans-Octaprenyl diphosphate ⇌ diphosphate(3-) + 4-hydroxy-3-octaprenylbenzoate  (intracellular)
   Genes: MetaCyc_GCHL_2443_MONOMER or MetaCyc_GCHL_2444_MONOMER

4. L-tyrosine:2-oxoglutarate aminotransferase, EC 2.6.1.1, 2.6.1.5, 2.6.1.57, 2.6.1.9
   2-oxoglutarate + L-tyrosine zwitterion ⇌ 3-(4-hydroxyphenyl)pyruvate + L-glutamate  (intracellular)
   Genes: LCABL_16480 or LCABL_16580

Subsystem: Ubiquinone and other terpenoid-quinone biosynthesis